Glycine, serine, alanine, and threonine metabolism in Erysipelotrichaceae nov ERR1022369
Subsystem of AGORA2 Erysipelotrichaceae nov ERR1022369, a genome-scale metabolic model of Erysipelotrichaceae nov ERR1022369, version 2.01. It holds 12 reactions and 27 genes.

reaction | equation | compartment | EC | gene rule | PMID
aspartate kinase, irreversible | L-aspartate + ATP => 4-Phospho-L-aspartate + ADP | cytosol | - | ERR1022369.contigs.RAST.CDS.2150 or ERR1022369.contigs.RAST.CDS.1542 or ERR1022369.contigs.RAST.CDS.3157 | -
aspartate-semialdehyde dehydrogenase | L-Aspartate 4-semialdehyde + NADP+ + phosphate <=> 4-Phospho-L-aspartate + H+ + NADPH | cytosol | 1.2.1.11 | ERR1022369.contigs.RAST.CDS.3156 | -
Choline sulfate sulfohydrolase | Choline sulfate + H2O => Choline + H+ + sulfate | cytosol | 3.1.6.6 | ERR1022369.contigs.RAST.CDS.1661 | -
Glycine Hydroxymethyltransferase, Reversible | L-serine + 5,6,7,8-Tetrahydrofolate <=> Glycine + H2O + 5,10-Methylenetetrahydrofolate | cytosol | 2.1.2.1 | ERR1022369.contigs.RAST.CDS.375 | -
homoserine dehydrogenase (NADH) | L-homoserine + NAD+ <=> L-Aspartate 4-semialdehyde + H+ + NADH | cytosol | 1.1.1.3 | ERR1022369.contigs.RAST.CDS.1250 or ERR1022369.contigs.RAST.CDS.3158 | -
homoserine dehydrogenase (NADPH) | L-homoserine + NADP+ <=> L-Aspartate 4-semialdehyde + H+ + NADPH | cytosol | 1.1.1.3 | ERR1022369.contigs.RAST.CDS.1250 or ERR1022369.contigs.RAST.CDS.3158 | -
homoserine kinase | ATP + L-homoserine => ADP + H+ + O-phosphonato-L-homoserine(2-) | cytosol | 2.7.1.39 | ERR1022369.contigs.RAST.CDS.3160 | -
Threonine Synthase | H2O + O-phosphonato-L-homoserine(2-) => phosphate + L-threonine | cytosol | 4.2.3.1 | ERR1022369.contigs.RAST.CDS.3159 | -
Threonine aldolase | L-threonine => Acetaldehyde + Glycine | cytosol | - | ERR1022369.contigs.RAST.CDS.1368 | -
L-Threonine Deaminase | L-threonine => 2-Oxobutanoate + Ammonium | cytosol | 4.3.1.19 | ERR1022369.contigs.RAST.CDS.920 or ERR1022369.contigs.RAST.CDS.303 | -
3-Phospho-D-glycerateNAD+ 2-oxidoreductase | 3-Phospho-D-glycerate + NAD+ <=> 3-phosphonatooxypyruvate(3-) + H+ + NADH | cytosol | 1.1.1.95 | ERR1022369.contigs.RAST.CDS.560 or ERR1022369.contigs.RAST.CDS.1402 or ERR1022369.contigs.RAST.CDS.1614 or ERR1022369.contigs.RAST.CDS.482 or ERR1022369.contigs.RAST.CDS.2998 or ERR1022369.contigs.RAST.CDS.55 or ERR1022369.contigs.RAST.CDS.1328 or ERR1022369.contigs.RAST.CDS.564 or ERR1022369.contigs.RAST.CDS.1647 or ERR1022369.contigs.RAST.CDS.34 or ERR1022369.contigs.RAST.CDS.718 or ERR1022369.contigs.RAST.CDS.557 or ERR1022369.contigs.RAST.CDS.572 | -
Phosphoserine Transaminase | 3-phosphonatooxypyruvate(3-) + L-glutamate => 2-Oxoglutarate + O-Phospho-L-serine | cytosol | 2.6.1.52 | ERR1022369.contigs.RAST.CDS.1646 | -

Genes: ERR1022369.contigs.RAST.CDS.3156, ERR1022369.contigs.RAST.CDS.2150, ERR1022369.contigs.RAST.CDS.1542, ERR1022369.contigs.RAST.CDS.3157, ERR1022369.contigs.RAST.CDS.1661, ERR1022369.contigs.RAST.CDS.375, ERR1022369.contigs.RAST.CDS.1250, ERR1022369.contigs.RAST.CDS.3158, ERR1022369.contigs.RAST.CDS.3160, ERR1022369.contigs.RAST.CDS.560, ERR1022369.contigs.RAST.CDS.1402, ERR1022369.contigs.RAST.CDS.1614, ERR1022369.contigs.RAST.CDS.482, ERR1022369.contigs.RAST.CDS.2998, ERR1022369.contigs.RAST.CDS.55, ERR1022369.contigs.RAST.CDS.1328, ERR1022369.contigs.RAST.CDS.564, ERR1022369.contigs.RAST.CDS.1647, ERR1022369.contigs.RAST.CDS.34, ERR1022369.contigs.RAST.CDS.718, ERR1022369.contigs.RAST.CDS.557, ERR1022369.contigs.RAST.CDS.572, ERR1022369.contigs.RAST.CDS.1646, ERR1022369.contigs.RAST.CDS.1368, ERR1022369.contigs.RAST.CDS.920, ERR1022369.contigs.RAST.CDS.303, ERR1022369.contigs.RAST.CDS.3159